One subsystem of 2014_05_15_model (marichards/methanococcus), a genome-scale metabolic model of an organism or community that the file does not name: 4 reactions and 1 gene.
The model file names no subsystems; reactions are grouped by the subsystem or pathway that their identifiers have in BiGG, VMH, KEGG or MetaCyc, so a group may be only a fragment of its pathway.

- CoA + Propionyladenylate → AMP + Propionyl-CoA in the cytosol. Propinol adenylate:CoA ligase (AMP-forming) (EC 6.2.1.1, 6.2.1.17), encoded by mmp0148.
- CoA + ATP + Propionate ⇌ Phosphate + ADP + Propionyl-CoA in the cytosol. Propanoate:CoA ligase (ADP-forming) (EC 6.2.1.13), encoded by mmp0148.
- PPi + Propionyladenylate → H + ATP + Propionate in the cytosol. Propanoate:CoA ligase (AMP-forming) (EC 6.2.1.1, 6.2.1.17), encoded by mmp0148.
- Acetyl-CoA + Oxaloacetate → Pyruvate + Malonyl-CoA in the cytosol. Malonyl-CoA:pyruvate carboxyltransferase (EC 2.1.3.1), no gene assigned.

Subsystem: Propanoate metabolism